pfal_PDHapi_KO (Chenmengpin/computational-biology): Aminosugar Metabolism
Organism: Plasmodium falciparum 3D7
3 reactions and 3 genes.

1. N-acetylglucosamine-6-phosphatesynthase, EC 2.3.1.4
   Acetyl-CoA + D-Glucosamine6-phosphate <=> N-Acetyl-D-glucosamine6-phosphate + CoenzymeA + H+  (cytosol)

2. phosphoacetylglucosaminemutase, EC 5.4.2.3
   N-Acetyl-D-glucosamine6-phosphate <=> N-Acetyl-D-glucosamine1-phosphate  (cytosol)
   Genes: PAGM [PF3D7_1130000]

3. UDP-N-acetylglucosaminediphosphorylase, EC 2.7.7.23
   N-Acetyl-D-glucosamine1-phosphate + H+ + UTP => Diphosphate + UDP-N-acetyl-D-glucosamine  (cytosol)
   Genes: PF3D7_1343600 or PF3D7_0517500